# Cardiolipin Biosynthesis CL(18:1(9Z)/20:4(5Z,8Z,11Z,14Z)/20:5(5Z,8Z,11Z,14Z,17Z)/20:5(5Z,8Z,11Z,14Z,17Z)) (SMP0215680)

Organism: Homo sapiens
Category: Metabolic

## Description
Cardiolipin (CL) is an important component of the inner mitochondrial membrane where it constitutes about 20% of the total lipid composition. It is essential for the optimal function of numerous enzymes that are involved in mitochondrial energy metabolism (Wikipedia). Cardiolipin biosynthesis occurs mainly in the mitochondria, but there also exists an alternative synthesis route for CDP-diacylglycerol that takes place in the endoplasmic reticulum. This second route may supplement this pathway. All membrane-localized enzymes are coloured dark green in the image. First, dihydroxyacetone phosphate (or glycerone phosphate) from glycolysis is used by the cytosolic enzyme glycerol-3-phosphate dehydrogenase [NAD(+)] to synthesize sn-glycerol 3-phosphate. Second, the mitochondrial outer membrane enzyme glycerol-3-phosphate acyltransferase esterifies an acyl-group to the sn-1 position of sn-glycerol 3-phosphate to form 1-acyl-sn-glycerol 3-phosphate (lysophosphatidic acid or LPA). Third, the enzyme 1-acyl-sn-glycerol-3-phosphate acyltransferase converts LPA into phosphatidic acid (PA or 1,2-diacyl-sn-glycerol 3-phosphate) by esterifying an acyl-group to the sn-2 position of the glycerol backbone. PA is then transferred to the inner mitochondrial membrane to continue cardiolipin synthesis. Fourth, magnesium-dependent phosphatidate cytidylyltransferase catalyzes the conversion of PA into CDP-diacylglycerol. Fifth, CDP-diacylglycerol--glycerol-3-phosphate 3-phosphatidyltransferase synthesizes phosphatidylglycerophosphate (PGP). Sixth, phosphatidylglycerophosphatase and protein-tyrosine phosphatase dephosphorylates PGP to form phosphatidylglycerol (PG). Last, cardiolipin synthase catalyzes the synthesis of cardiolipin by transferring a phosphatidyl group from a second CDP-diacylglycerol to PG. It requires a divalent metal cation cofactor.

## Reactions among these elements
1. Dihydroxyacetone phosphate + NADH => Glycerol 3-phosphate + NAD; catalysed by Glycerol-3-phosphate dehydrogenase [NAD(+)], cytoplasmic (GPD1)
2. Oleoyl-CoA + Glycerol 3-phosphate => Coenzyme A + LysoPA(18:1(9Z)/0:0); catalysed by Glycerol-3-phosphate acyltransferase (GPAM), glycerol-3-phosphate acyltransferase
3. LysoPA(18:1(9Z)/0:0) + Arachidonyl-CoA => PA(18:1(9Z)/20:4(5Z,8Z,11Z,14Z)) + Coenzyme A; catalysed by 1-Acyl-sn-glycerol-3-phosphate acyltransferase epsilon (AGPAT5)
4. Cytidine triphosphate + PA(18:1(9Z)/20:4(5Z,8Z,11Z,14Z)) => Pyrophosphate + CDP-DG(18:1(9Z)/20:4(5Z,8Z,11Z,14Z)); catalysed by Phosphatidate cytidylyltransferase 2 (CDS2)
5. CDP-DG(18:1(9Z)/20:4(5Z,8Z,11Z,14Z)) + Glycerol 3-phosphate => PGP(18:1(9Z)/20:4(5Z,8Z,11Z,14Z)) + Cytidine monophosphate; catalysed by CDP-diacylglycerol--glycerol-3-phosphate 3-phosphatidyltransferase, mitochondrial (PGS1)

## Proteins
Glycerol-3-phosphate dehydrogenase [NAD(+)], cytoplasmic (GPD1, P21695); 1-Acyl-sn-glycerol-3-phosphate acyltransferase epsilon (AGPAT5, Q9NUQ2); Phosphatidate cytidylyltransferase 2 (CDS2, O95674); CDP-diacylglycerol--glycerol-3-phosphate 3-phosphatidyltransferase, mitochondrial (PGS1, Q32NB8); Phosphatidylglycerophosphatase and protein-tyrosine phosphatase 1 (PTPMT1, Q8WUK0); Cardiolipin synthase (CRLS1, Q9UJA2); Glycerol-3-phosphate acyltransferase

## Genes in the diagram
GPAM

## Metabolites
Arachidonyl-CoA; CDP-DG(18:1(9Z)/20:4(5Z,8Z,11Z,14Z)); CDP-DG(20:5(5Z,8Z,11Z,14Z,17Z)/20:5(5Z,8Z,11Z,14Z,17Z)); CL(18:1(9Z)/20:4(5Z,8Z,11Z,14Z)/20:5(5Z,8Z,11Z,14Z,17Z)/20:5(5Z,8Z,11Z,14Z,17Z)); Coenzyme A; Cytidine monophosphate; Cytidine triphosphate; Dihydroxyacetone phosphate; Glycerol 3-phosphate; Hydrogen Ion; LysoPA(18:1(9Z)/0:0); NAD; NADH; Oleoyl-CoA; PA(18:1(9Z)/20:4(5Z,8Z,11Z,14Z)); PG(16:0/16:0); PGP(18:1(9Z)/20:4(5Z,8Z,11Z,14Z)); Phosphate; Pyrophosphate; Water

## References
PMID 16678169, PMID 21173190, PMID 22409430, PMID 18238778, PMID 16460752, PMID 24549054, PMID 7772607, PMID 14702039, PMID 17974005